Peptide metabolism in Streptococcus pneumoniae BS397
Subsystem of AGORA2 Streptococcus pneumoniae BS397, a genome-scale metabolic model of Streptococcus pneumoniae BS397, version 2.01. It holds 18 reactions and 2 genes.

reaction | equation | compartment | EC | gene rule | PMID
Hydrolysis of L-alanyl-L-aspartate | L-alanyl-L-aspartate + H2O ⇌ L-alanine + L-aspartate | cytosol | 3.4.11.23 | CGSSPBS397_RS20570 or CGSSPBS397_RS13360 | -
Hydrolysis of L-alanyl-L-glutamine | L-alanyl-L-glutamine + H2O ⇌ L-alanine + L-glutamine | cytosol | 3.4.11.23 | CGSSPBS397_RS20570 or CGSSPBS397_RS13360 | -
Hydrolysis of L-alanyl-L-glutamate | L-alanyl-L-glutamate + H2O ⇌ L-alanine + L-glutamate | cytosol | 3.4.11.23 | CGSSPBS397_RS20570 or CGSSPBS397_RS13360 | -
Hydrolysis of L-alanylglycine | L-alanylglycine + H2O ⇌ L-alanine + Glycine | cytosol | 3.4.11.23 | CGSSPBS397_RS20570 or CGSSPBS397_RS13360 | -
Hydrolysis of L-alanyl-L-histidine | L-alanyl-L-histidine + H2O ⇌ L-alanine + L-histidine | cytosol | 3.4.11.23 | CGSSPBS397_RS20570 or CGSSPBS397_RS13360 | -
Hydrolysis of L-alanyl-L-leucine | L-alanyl-L-leucine + H2O ⇌ L-alanine + L-leucine | cytosol | 3.4.11.23 | CGSSPBS397_RS20570 or CGSSPBS397_RS13360 | -
Hydrolysis of L-alanyl-L-threonine | L-alanyl-L-threonine + H2O ⇌ L-alanine + L-threonine | cytosol | 3.4.11.23 | CGSSPBS397_RS20570 or CGSSPBS397_RS13360 | -
Hydrolysis of L-methionyl-L-alanine | H2O + L-methionyl-L-alanine ⇌ L-alanine + L-methionine | cytosol | 3.4.11.23 | CGSSPBS397_RS20570 or CGSSPBS397_RS13360 | -
Hydrolysis of Glycyl-L-methionine | Glycyl-L-methionine + H2O ⇌ Glycine + L-methionine | cytosol | 3.4.11.23 | CGSSPBS397_RS20570 or CGSSPBS397_RS13360 | -
Hydrolysis of Glycyl-L-asparagine | Glycyl-L-asparagine + H2O ⇌ L-asparagine + Glycine | cytosol | 3.4.11.23 | CGSSPBS397_RS20570 or CGSSPBS397_RS13360 | -
Hydrolysis of Glycyl-L-aspartate | Glycyl-L-aspartate + H2O ⇌ L-aspartate + Glycine | cytosol | 3.4.11.23 | CGSSPBS397_RS20570 or CGSSPBS397_RS13360 | -
Hydrolysis of Glycyl-L-glutamine | Glycyl-L-glutamine + H2O ⇌ L-glutamine + Glycine | cytosol | 3.4.11.23 | CGSSPBS397_RS20570 or CGSSPBS397_RS13360 | -
Hydrolysis of Glycyl-L-glutamate | Glycyl-L-glutamate + H2O ⇌ L-glutamate + Glycine | cytosol | 3.4.11.23 | CGSSPBS397_RS20570 or CGSSPBS397_RS13360 | -
Hydrolysis of Glycylleucine | Glycylleucine + H2O ⇌ Glycine + L-leucine | cytosol | 3.4.11.2 | CGSSPBS397_RS20570 or CGSSPBS397_RS13360 | -
Hydrolysis of Glycylphenylalanine | Glycylphenylalanine + H2O ⇌ Glycine + L-phenylalanine | cytosol | 3.4.11.2 | CGSSPBS397_RS20570 or CGSSPBS397_RS13360 | -
Hydrolysis of Prolylglycine | Glycylproline + H2O ⇌ Glycine + L-proline | cytosol | 3.4.13.18 | CGSSPBS397_RS20570 or CGSSPBS397_RS13360 | -
Hydrolysis of Glycyl-L-tyrosine | Glycyl-L-tyrosine + H2O ⇌ Glycine + L-tyrosine | cytosol | 3.4.11.23 | CGSSPBS397_RS20570 or CGSSPBS397_RS13360 | -
Gly-Cys aminopeptidase | Gly-Cys + H2O → L-cysteine + Glycine | cytosol | - | CGSSPBS397_RS20570 or CGSSPBS397_RS13360 | -